AGORA2 Escherichia coli KTE237: Cholesterol metabolism
Organism: Escherichia coli KTE237
4 reactions and 3 genes.

1. Dimethylallyltranstransferase, EC 2.5.1.1
   Dimethylallyl diphosphate + Isopentenyl diphosphate => Geranyl diphosphate + Diphosphate  (cytosol)
   Genes: A199_RS21670 and A199_RS05875 and unknown genes

2. Geranyltranstransferase, EC 2.5.1.10
   Geranyl diphosphate + Isopentenyl diphosphate => Farnesyl diphosphate + Diphosphate  (cytosol)
   Genes: (unknown gene and A199_RS05875 and unknown gene and A199_RS21670) or A199_RS21670

3. Farnesyltranstransferase, EC 2.5.1.29
   Farnesyl diphosphate + Isopentenyl diphosphate => 2-trans,6-trans,10-trans-geranylgeranyl diphosphate(3-) + Diphosphate  (cytosol)
   Genes: A199_RS05875

4. Farnesyltranstransferase (Trans, Trans, Cis-Geranylgeranyl Diphosphate-Generating), EC 2.5.1.-
   Farnesyl diphosphate + Isopentenyl diphosphate => Diphosphate + trans,trans,cis-Geranylgeranyl diphosphate  (cytosol)
   Genes: A199_RS22865